Histidine metabolism in Acinetobacter baumannii AB 1650 8
Subsystem of AGORA2 Acinetobacter baumannii AB 1650 8, a genome-scale metabolic model of Acinetobacter baumannii AB 1650 8, version 2.01. It holds 17 reactions and 21 genes.

- ATP + 5-Phospho-alpha-D-ribose 1-diphosphate -> Diphosphate + 1-(5-Phosphoribosyl)-ATP in the cytosol. ATP phosphoribosyltransferase (EC 2.4.2.17), encoded by 1221250.3.2742_2.peg.
- H2O + 1-(5-Phosphoribosyl)-ATP -> H+ + Diphosphate + 1-(5-Phosphoribosyl)-AMP in the cytosol. phosphoribosyl-ATP pyrophosphatase (EC 3.6.1.31), encoded by 1221250.3.3109_5_4.peg.
- H2O + 1-(5-Phosphoribosyl)-AMP -> 1-(5-Phosphoribosyl)-5-[(5-phosphoribosylamino)methylideneamino]imidazole-4-carboxamide in the cytosol. phosphoribosyl-AMP cyclohydrolase (EC 3.5.4.19), encoded by 1221250.3.3109_5_4.peg.
- 1-(5-Phosphoribosyl)-5-[(5-phosphoribosylamino)methylideneamino]imidazole-4-carboxamide <-> 5-[(5-phospho-1-deoxyribulos-1-ylamino)methylideneamino]-1-(5-phosphoribosyl)imidazole-4-carboxamide in the cytosol. 1-(5-phosphoribosyl)-5-[(5-phosphoribosylamino)methylideneamino)imidazole-4-carboxamide isomerase (EC 5.3.1.16), encoded by 1221250.3.2105_6.peg.
- L-glutamine + 5-[(5-phospho-1-deoxyribulos-1-ylamino)methylideneamino]-1-(5-phosphoribosyl)imidazole-4-carboxamide -> 5-Amino-1-(5-Phospho-D-ribosyl)imidazole-4-carboxamide + D-erythro-1-(Imidazol-4-yl)glycerol 3-phosphate + L-glutamate + H+ in the cytosol. Imidazole-glycerol-3-phosphate synthase (EC 2.4.2.-), encoded by 1221250.3.2108_7.peg.
- D-erythro-1-(Imidazol-4-yl)glycerol 3-phosphate -> H2O + 3-(Imidazol-4-yl)-2-oxopropyl phosphate in the cytosol. imidazoleglycerol-phosphate dehydratase (EC 4.2.1.19), encoded by 1221250.3.2109_8.peg.
- 2-Oxoglutarate + L-Histidinol phosphate <-> L-glutamate + 3-(Imidazol-4-yl)-2-oxopropyl phosphate in the cytosol. Histidinol-phosphate aminotransferase (EC 2.6.1.9), encoded by 1221250.3.874_9.peg.
- H2O + L-Histidinol phosphate -> L-Histidinol + phosphate in the cytosol. histidinol-phosphatase (EC 3.1.3.15), no gene assigned.
- H2O + L-Histidinol + 2 NAD+ -> 3 H+ + L-histidine + 2 NADH in the cytosol. histidinol dehydrogenase (EC 1.1.1.23), encoded by 1221250.3.873_15.peg.
- L-histidine -> Ammonium + Urocanate in the cytosol. Histidase (EC 4.3.1.3), encoded by B746_RS0117810.
- H2O + Urocanate -> 4-Imidazolone-5-propanoate in the cytosol. Urocanase (EC 4.2.1.49), encoded by B746_RS0117805.
- 4-Imidazolone-5-propanoate + H2O -> N-Formimidoyl-L-glutamate + H+ in the cytosol. Imidazolonepropionase (EC 3.5.2.7), encoded by B746_RS0117820.
- N-Formimidoyl-L-glutamate + H2O + H+ -> Formamide + L-glutamate in the cytosol. formimidoylglutamase (EC 3.5.3.8), encoded by B746_RS0117825.
- L-Histidinol + NAD+ <-> H+ + L-Histidinal + NADH in the cytosol. L-histidinol:NAD+ oxidoreductase, encoded by B746_RS0104560.
- H2O + L-Histidinal + NAD+ -> 2 H+ + L-histidine + NADH in the cytosol. L-histidinal:NAD+ oxidoreductase, encoded by B746_RS0104560.
- H2O + imidazole-4-acetaldehyde + NAD+ -> 2 H+ + imidazol-4-ylacetate + NADH in the cytosol. Imidazole Acetaldeyde Dehydrogenase (EC 1.2.1.3), encoded by B746_RS0110090 or B746_RS0107175 or B746_RS0101120 or B746_RS0114760 or B746_RS0108275 or B746_RS0106760 or B746_RS0118080 or B746_RS0116725.
- H2O + Indole-3-acetamide -> indole-3-acetate + Ammonium in the cytosol. iad[c] amidohydrolase (EC 3.5.1.4), encoded by B746_RS0113865.

Genes: 1221250.3.2742_2.peg, B746_RS0117825, B746_RS0117810, 1221250.3.873_15.peg, B746_RS0104560, 1221250.3.874_9.peg, 1221250.3.2108_7.peg, 1221250.3.2109_8.peg, B746_RS0110090, B746_RS0107175, B746_RS0101120, B746_RS0114760, B746_RS0108275, B746_RS0106760, B746_RS0118080, B746_RS0116725, B746_RS0113865, B746_RS0117820, 1221250.3.3109_5_4.peg, 1221250.3.2105_6.peg, B746_RS0117805